One subsystem of Published model iJN746, a genome-scale metabolic model of Pseudomonas putida KT2440: 18 reactions and 12 genes.
The model file names no subsystems; reactions are grouped by the subsystem or pathway that their identifiers have in BiGG, VMH, KEGG or MetaCyc, so a group may be only a fragment of its pathway.

1. 3-hydroxyisobutyryl-CoA hydrolase, EC 3.1.2.4
   (S)-3-Hydroxyisobutyryl-CoA + H2O => 3-Hydroxy-2-methylpropanoate + Coenzyme A + H+  (cytosol)

2. 3-hydroxyisobutyrate dehydrogenase, EC 1.1.1.35
   3-Hydroxy-2-methylpropanoate + Nicotinamide adenine dinucleotide => H+ + (S)-Methylmalonate semialdehyde + Nicotinamide adenine dinucleotide - reduced  (cytosol)
   Genes: PP_4666

3. acetolactate synthase, EC 2.2.1.6
   H+ + 2 Pyruvate => (S)-2-Acetolactate + CO2  (cytosol)
   Genes: PP_4679 and PP_4680

4. ketol-acid reductoisomerase (2,3-dihydroxy-3-methylbutanoate), EC 1.1.1.383, 1.1.1.86
   (R)-2,3-Dihydroxy-3-methylbutanoate + Nicotinamide adenine dinucleotide phosphate <=> (S)-2-Acetolactate + H+ + Nicotinamide adenine dinucleotide phosphate - reduced  (cytosol)
   Genes: PP_4678

5. acyl-CoA dehydrogenase (Isobutiryl-CoA), EC 1.3.99.2
   2 Isobutyryl-CoA + O2 => 2 2-Methylprop-2-enoyl-CoA + 2 H2O  (cytosol)

6. dihydroxy-acid dehydratase (2,3-dihydroxy-3-methylbutanoate), EC 4.2.1.9
   (R)-2,3-Dihydroxy-3-methylbutanoate => 3-Methyl-2-oxobutanoate + H2O  (cytosol)
   Genes: PP_5128

7. 2-isopropylmalate synthase, EC 2.3.3.13
   3-Methyl-2-oxobutanoate + Acetyl-CoA + H2O => 3-Carboxy-3-hydroxy-4-methylpentanoate + Coenzyme A + H+  (cytosol)
   Genes: PP_1025

8. 2-isopropylmalate hydratase, EC 4.2.1.33
   2-Isopropylmaleate + H2O <=> 3-Carboxy-3-hydroxy-4-methylpentanoate  (cytosol)
   Genes: PP_1986 and PP_1985

9. valine transaminase, EC 2.6.1.42, 2.6.1.6
   2-Oxoglutarate + L-Valine <=> 3-Methyl-2-oxobutanoate + L-Glutamate  (cytosol)
   Genes: PP_3511

10. isoleucine transaminase, EC 2.6.1.42
   2-Oxoglutarate + L-Isoleucine <=> (S)-3-Methyl-2-oxopentanoate + L-Glutamate  (cytosol)
   Genes: PP_3511

11. leucine transaminase, EC 2.6.1.42, 2.6.1.6, 2.6.1.67
   2-Oxoglutarate + L-Leucine <=> 4-Methyl-2-oxopentanoate + L-Glutamate  (cytosol)
   Genes: PP_3511

12. 3-isopropylmalate dehydrogenase reversible
   3-Carboxy-2-hydroxy-4-methylpentanoate + Nicotinamide adenine dinucleotide <=> 3-Carboxy-4-methyl-2-oxopentanoate + H+ + Nicotinamide adenine dinucleotide - reduced  (cytosol)
   Genes: PP_1988

13. 2-Oxo-4-methyl-3-carboxypentanoate decarboxylation, EC 1.1.1.85
   3-Carboxy-4-methyl-2-oxopentanoate + H+ => 4-Methyl-2-oxopentanoate + CO2  (cytosol)

14. 3-isopropylmalate dehydratase, EC 4.2.1.33
   3-Carboxy-2-hydroxy-4-methylpentanoate <=> 2-Isopropylmaleate + H2O  (cytosol)
   Genes: PP_1986 and PP_1985

15. L-threonine deaminase, EC 4.3.1.19
   L-Threonine => 2-Oxobutanoate + Ammonium  (cytosol)
   Genes: PP_3446 or PP_5149

16. 2-aceto-2-hydroxybutanoate synthase, EC 2.2.1.6
   2-Oxobutanoate + H+ + Pyruvate => (S)-2-Aceto-2-hydroxybutanoate + CO2  (cytosol)
   Genes: PP_4679 and PP_4680

17. ketol-acid reductoisomerase (2-Acetolactate), EC 1.1.1.86
   (S)-2-Aceto-2-hydroxybutanoate + H+ + Nicotinamide adenine dinucleotide phosphate - reduced <=> (R)-2,3-Dihydroxy-3-methylpentanoate + Nicotinamide adenine dinucleotide phosphate  (cytosol)
   Genes: PP_4678

18. Dihydroxy-acid dehydratase (2,3-dihydroxy-3-methylpentanoate), EC 4.2.1.9
   (R)-2,3-Dihydroxy-3-methylpentanoate => (S)-3-Methyl-2-oxopentanoate + H2O  (cytosol)
   Genes: PP_5128

Subsystem: Valine, leucine, and isoleucine metabolism